One subsystem of GCA_900200035.1 (dienerlab/2026_strain_course), a genome-scale metabolic model of an organism or community that the file does not name: 14 reactions and 10 genes.

- UTP + Glucose-1-phosphate <=> PPi + UDP-glucose in the cytosol. UTP:alpha-D-glucose-1-phosphate uridylyltransferase (EC 2.7.7.64, 2.7.7.9), encoded by FZTC01000019_1_790 or FZTC01000021_1_85.
- ATP + D-Fructose => H+ + ADP + D-fructose-6-phosphate in the cytosol. ATP:D-fructose 6-phosphotransferase (EC 2.7.1.1, 2.7.1.2), encoded by FZTC01000015_1_457 or FZTC01000019_1_396 or FZTC01000022_1_268 or FZTC01000053_1_97.
- D-glucose-6-phosphate <=> D-fructose-6-phosphate in the cytosol. D-glucose-6-phosphate aldose-ketose-isomerase (EC 5.3.1.9), encoded by FZTC01000009_1_30.
- beta-D-Glucose 6-phosphate <=> D-fructose-6-phosphate in the cytosol. beta-D-Glucose 6-phosphate ketol-isomerase (EC 5.3.1.9), encoded by FZTC01000009_1_30.
- Glucose-1-phosphate <=> D-glucose-6-phosphate in the cytosol. alpha-D-Glucose 1-phosphate 1,6-phosphomutase (EC 5.4.2.2), encoded by FZTC01000015_1_635 or FZTC01000021_1_69.
- D-glucose-6-phosphate <=> beta-D-Glucose 6-phosphate in the cytosol. alpha-D-Glucose 6-phosphate ketol-isomerase (EC 5.3.1.9), encoded by FZTC01000009_1_30.
- Glucose-1-phosphate <=> beta-D-Glucose 6-phosphate in the cytosol. alpha-D-glucose 1,6-phosphomutase (EC 5.4.2.2), encoded by FZTC01000015_1_635 or FZTC01000021_1_69.
- Ribose 1-phosphate <=> ribose-5-phosphate in the cytosol. D-Ribose 1,5-phosphomutase (EC 5.4.2.2), encoded by FZTC01000014_1_129 or FZTC01000015_1_635 or FZTC01000021_1_69.
- alpha-D-Hexose 1-phosphate <=> alpha-D-Hexose 6-phosphate in the cytosol. alpha-D-Hexose 1-phosphate 1,6-phosphomutase (EC 5.4.2.2), encoded by FZTC01000015_1_635 or FZTC01000021_1_69.
- UTP + beta-L-Arabinose 1-phosphate <=> PPi + UDP-L-arabinose in the cytosol. UTP:beta-L-arabinose-1-phosphate uridylyltransferase (EC 2.7.7.64, 2.7.7.9), encoded by FZTC01000019_1_790 or FZTC01000021_1_85.
- ATP + D-Fructose => H+ + ADP + 6-O-phosphonato-beta-D-fructofuranose in the cytosol. ATP:D-fructose 6-phosphotransferase (EC 2.7.1.1, 2.7.1.2), encoded by FZTC01000015_1_457 or FZTC01000019_1_396 or FZTC01000022_1_268 or FZTC01000053_1_97.
- 6-O-phosphonato-alpha-D-glucopyranose <=> 6-O-phosphonato-beta-D-fructofuranose in the cytosol. alpha-D-Glucose 6-phosphate ketol-isomerase (EC 5.3.1.9), encoded by FZTC01000009_1_30.
- Ribose 1-phosphate <=> alpha-D-Ribose 5-phosphate in the cytosol. D-Ribose 1,5-phosphomutase (EC 5.4.2.2), encoded by FZTC01000014_1_129 or FZTC01000015_1_635 or FZTC01000021_1_69.
- ATP + FRUCTOSE => H+ + ADP + 6-O-phosphonato-beta-D-fructofuranose in the cytosol. ATP:D-fructose 6-phosphotransferase (EC 2.7.1.1, 2.7.1.2), encoded by FZTC01000015_1_457 or FZTC01000019_1_396 or FZTC01000022_1_268 or FZTC01000053_1_97.

Subsystem: sucrose degradation II (sucrose synthase)